Generic genome-scale metabolic model of Homo sapiens (jyryu3161/troppo): Histidine metabolism
Organism: Homo sapiens
10 reactions and 38 genes.

1. HMR_4428, EC 4.1.1.22, 4.1.1.28
   H+ + histidine -> CO2 + histamine  (cytosol)
   Genes: DDC or HDC
   Evidence: PMID 11513473, 6778871
   KEGG R01167; MetaNetX MNXR100581

2. HMR_4429, EC 2.1.1.8
   histamine + SAM -> H+ + N-methylhistamine + SAH  (cytosol)
   Genes: HNMT
   KEGG R02155; MetaNetX MNXR104271

3. HMR_4430, EC 1.4.3.4
   H2O + N-methylhistamine + O2 -> H+ + H2O2 + methylimidazole-acetaldehyde + NH3  (cytosol)
   Genes: AOC1 or MAOB or AOC3 or AOC2 or MAOA
   KEGG R04674; MetaNetX MNXR101554, MNXR109037

4. HMR_4431, EC 1.2.1.5
   H2O + methylimidazole-acetaldehyde + NAD+ -> 2 H+ + methylimidazoleacetic acid + NADH  (cytosol)
   Genes: ALDH3B1 or ALDH3A1 or ALDH3B2 or ALDH1A3
   KEGG R04996; MetaNetX MNXR101326, MNXR109276

5. HMR_8783, EC 1.4.3.6, 1.4.3.21, 1.4.3.22
   H2O + histamine + O2 -> H+ + H2O2 + imidazole-4-acetaldehyde + NH3  (cytosol)
   Genes: AOC1 or AOC3 or AOC2
   KEGG R02150; MetaNetX MNXR95850

6. HMR_8784, EC 1.2.1.3
   H2O + imidazole-4-acetaldehyde + NAD+ -> 2 H+ + imidazole-4-acetate + NADH  (cytosol)
   Genes: ALDH3A2 or ALDH2 or ALDH1B1 or ALDH9A1 or ALDH7A1
   KEGG R04065; MetaNetX MNXR95745

7. Formation of Methyl-Histidine, EC 2.1.1.-
   histidine + SAM <-> H+ + SAH + 3-Methylhistidine  (cytosol)
   Evidence: PMID 21962087

8. Formation of Homocarnosine, EC 6.3.2.11
   4-aminobutyrate + ATP + histidine <-> AMP + H+ + PPi + Homocarnosine  (cytosol)
   Evidence: PMID 21962087

9. HMR_5338, EC 2.3.1.199
   acetyl-CoA + S-[2-carboxy-1-(1H-imidazol-4-yl)ethyl]-L-cysteine -> CoA + H+ + N-acetyl-S-[2-carboxy-1-(1H-imidazol-4-yl)ethyl]-L-cysteine  (cytosol)
   Genes: ELOVL5 or ELOVL1 or ELOVL4 or ELOVL3 or ELOVL7 or ELOVL6 or ELOVL2
   Evidence: PMID 8898873, 11669511
   MetaNetX MNXR103988

10. HMR_5339, EC 3.5.1.-
   H2O + N-acetyl-S-[2-carboxy-1-(1H-imidazol-4-yl)ethyl]-L-cysteine <-> acetate + S-[2-carboxy-1-(1H-imidazol-4-yl)ethyl]-L-cysteine  (cytosol)
   Genes: SIRT2 or SIRT6 or ACER3 or SIRT1 or SIRT5 or OARD1 or ACY3 or MACROD1 or NAAA or SIRT3 or NTAQ1 or NTAN1 or MACROD2 or SIRT7
   Evidence: PMID 11669511, 8898873

Genes: DDC, HDC, HNMT, AOC1, MAOB, AOC3, AOC2, MAOA, ALDH3B1, ALDH3A1, ALDH3B2, ALDH1A3, ELOVL5, ELOVL1, ELOVL4, ELOVL3, ELOVL7, ELOVL6, ELOVL2, SIRT2, SIRT6, ACER3, SIRT1, SIRT5, OARD1, ACY3, MACROD1, NAAA, SIRT3, NTAQ1, NTAN1, MACROD2, SIRT7, ALDH3A2, ALDH2, ALDH1B1, ALDH9A1, ALDH7A1